1196176.3 (emmamglass/PATHGENN): Tyrosine metabolism
Organism: Listeria monocytogenes serotype 1/2a str. 88-0478
3 reactions and 4 genes.
The model file names no subsystems; reactions are grouped by the subsystem or pathway that their identifiers have in BiGG, VMH, KEGG or MetaCyc, so a group may be only a fragment of its pathway.
Identifiers like reh:H16_B1699 are KEGG genes, often of other species, which seem to stand in for this genome's matching genes.

- 3,4-Dihydroxymandelaldehyde + NADH + H+ ⇌ 3,4-Dihydroxyphenylethyleneglycol + NAD in the cytosol. 3,4-Dihydroxyphenylglycolaldehyde Reductase (EC 1.1.1.1), encoded by reh:H16_B1699 or btw:BF38_4662 or lmo:lmo1634.
- 3-Fumarylpyruvate + H2O → Pyruvate + H+ + Fumarate in the cytosol. 3-Fumarylpyruvate Fumarylhydrolase (EC 3.7.1.-, 3.7.1.20, 3.7.1.5), encoded by siv:SSIL_3715.
- 2 p-hydroxyphenylpyruvate + O2 → 2 4-Hydroxyphenylacetate + 2 CO2 in the cytosol. 4-Hydroxyphenylpyruvate:oxygen oxidoreductase (decarboxylating) (EC 1.2.3.13), no gene assigned.